Faecimonas_gallistercoris_corn_gapFilled_adapted (ParkinsonLab/Chicken_microbiome): formate assimilation into 5,10-methylenetetrahydrofolate
Organism: an organism or community that the file does not name
3 reactions and 2 genes.

reaction | equation | compartment | EC | gene rule | PMID
Formate:tetrahydrofolate ligase (ADP-forming) | ATP + Formate + Tetrahydrofolate -> Phosphate + ADP + 10-Formyltetrahydrofolate | cytosol | 6.3.4.3 | k141_373_15366_13756 | -
5,10-Methenyltetrahydrofolate 5-hydrolase(decyclizing) | H2O + 5-10-Methenyltetrahydrofolate <-> H+ + 10-Formyltetrahydrofolate | cytosol | 3.5.4.9 | k141_278_12214_12969 | -
5,10-methylenetetrahydrofolate:NADP+ oxidoreductase | NADP + 5-10-Methylenetetrahydrofolate <-> NADPH + 5-10-Methenyltetrahydrofolate | cytosol | 1.5.1.5 | k141_278_12214_12969 | -